Pentose phosphate pathway in Campylobacter jejuni subsp jejuni 1997 1
Subsystem of AGORA2 Campylobacter jejuni subsp jejuni 1997 1, a genome-scale metabolic model of Campylobacter jejuni subsp jejuni 1997 1, version 2.01. It holds 9 reactions and 15 genes.

reaction | equation | compartment | EC | gene rule | PMID
AC2DHOR: gluconate 2-dehydrogenase (acceptor) | FAD + D-gluconate → 2-Dehydro-D-gluconate + FADH2 | cytosol | 1.1.99.3 | CJE16_RS00330 or CJE16_RS04485 or CJE16_RS00335 | -
FBA3: Sedoheptulose 1,7-bisphosphate D-glyceraldehyde-3-phosphate-lyase | Sedoheptulose 1,7-bisphosphate ⇌ Dihydroxyacetone phosphate + D-Erythrose 4-phosphate | cytosol | 4.1.2.13 | CJE16_RS02025 | -
TALA: Transaldolase | Glyceraldehyde 3-phosphate + Sedoheptulose 7-phosphate ⇌ D-Erythrose 4-phosphate + D-Fructose 6-phosphate | cytosol | 2.2.1.2 | 889221.3.511_41.peg | -
TKT2: Transketolase | D-Erythrose 4-phosphate + D-xylulose 5-phosphate(2-) ⇌ D-Fructose 6-phosphate + Glyceraldehyde 3-phosphate | cytosol | 2.2.1.1 | 889221.3.1326_42.peg | -
TDPGAT: D-xylulose-5-phosphate:thiamin diphosphate glycolaldehydetransferase | H+ + Thiamine diphosphate + D-xylulose 5-phosphate(2-) ⇌ alpha,beta-Dihydroxyethyl-ThDP + Glyceraldehyde 3-phosphate | cytosol | - | WP_002868174.1 | -
TKT1: Transketolase | alpha-D-Ribose 5-phosphate + D-xylulose 5-phosphate(2-) ⇌ Glyceraldehyde 3-phosphate + Sedoheptulose 7-phosphate | cytosol | 2.2.1.1 | 889221.3.1326_42.peg | -
PRPPS: Phosphoribosylpyrophosphate Synthetase | ATP + alpha-D-Ribose 5-phosphate ⇌ AMP + H+ + 5-Phospho-alpha-D-ribose 1-diphosphate | cytosol | 2.7.6.1 | WP_002868123.1 or CJE16_RS01255 | -
RPI: Ribose-5-Phosphate Isomerase | alpha-D-Ribose 5-phosphate ⇌ D-ribulose 5-phosphate(2-) | cytosol | 5.3.1.6 | WP_002853308.1 or CJE16_RS00525 | -
RPE: Ribulose 5-Phosphate 3-Epimerase | D-ribulose 5-phosphate(2-) ⇌ D-xylulose 5-phosphate(2-) | cytosol | 5.1.3.1 | (WP_002858571.1 or CJE16_RS03910) or (WP_002898766.1 or CJE16_RS06790) | -